trimethylamine degradation in an organism or community that the file does not name
Subsystem of bin_126 (David-Lee86/min-com-choc), a genome-scale metabolic model of an organism or community that the file does not name. It holds 3 reactions and 1 gene.

1. rxn03899
   trimethylamine + dioxygen + NADPH => trimethylamine N-oxide + H2O + NADP+  (cytosol)

2. Trimethylamine-N-oxide formaldehyde-lyase
   H+ + trimethylamine N-oxide => dimethylamine + formaldehyde  (cytosol)

3. dimethylamine monooxygenase (formaldehyde-forming)
   dimethylamine + dioxygen + NADPH + H+ => methylamine + formaldehyde + H2O + NADP+  (cytosol)
   Genes: bin_126_contig5_55263_55508_+